AGORA2 Staphylococcus aureus M1215: Nucleotide salvage pathway
Organism: Staphylococcus aureus M1215
4 reactions and 4 genes.

- Adenine + 5-Phospho-alpha-D-ribose 1-diphosphate -> AMP + Diphosphate in the cytosol. Adenine Phosphoribosyltransferase (EC 2.4.2.7, 2.4.2.8), encoded by U77_RS08895.
- Guanine + 5-Phospho-alpha-D-ribose 1-diphosphate -> GMP + Diphosphate in the cytosol. Guanine Phosphoribosyltransferase (EC 2.4.2.22, 2.4.2.7, 2.4.2.8), encoded by U77_RS16880.
- Hypoxanthine + 5-Phospho-alpha-D-ribose 1-diphosphate -> IMP + Diphosphate in the cytosol. Hypoxanthine Phosphoribosyltransferase (Hypoxanthine) (EC 2.4.2.8), encoded by U77_RS16880.
- 5-Phospho-alpha-D-ribose 1-diphosphate + uracil -> Diphosphate + UMP in the cytosol. uracil phosphoribosyltransferase (EC 2.4.2.9), encoded by U77_RS06765 and (U77_RS11615 or U77_RS06765).

Genes: U77_RS08895, U77_RS16880, U77_RS06765, U77_RS11615